One subsystem of EMBL GEMs Paludibacter jiangxiensis NM7, a genome-scale metabolic model of Paludibacter jiangxiensis NM7: 12 reactions and 8 genes.
The model file names no subsystems; reactions are grouped by the subsystem or pathway that their identifiers have in BiGG, VMH, KEGG or MetaCyc, so a group may be only a fragment of its pathway.

reaction | equation | compartment | EC | gene rule | PMID
Dihydrofolate reductase | 7,8-Dihydrofolate + NADP+ ⇌ NADPH + Folate | cytosol | - | WP_068705458.1 | -
Glycolaldehyde dehydrogenase | Glycolaldehyde + H2O + NAD+ → Glycolate + 2 H+ + NADH | cytosol | 1.2.1.21 | - | -
2-amino-4-hydroxy-6-hydroxymethyldihydropteridine diphosphokinase | ATP + 2 Amino 4 hydroxy 6 hydroxymethyl 7 8 dihydropteridine → AMP + H+ + 2 Amino 4 hydroxy 6 hydroxymethyl 7 8 dihydropteridine diphosphate | cytosol | - | WP_068704154.1 | -
Dihydropteroate synthase | 4-Aminobenzoate + 2 Amino 4 hydroxy 6 hydroxymethyl 7 8 dihydropteridine diphosphate → Dihydropteroate + Diphosphate | cytosol | 2.5.1.15 | WP_068701023.1 | -
Methylenetetrahydrofolate dehydrogenase (NADP) | 5,10-Methylenetetrahydrofolate + NADP+ ⇌ 5,10-Methenyltetrahydrofolate + NADPH | cytosol | 1.5.1.5 | WP_068702114.1 | -
Methenyltetrahydrofolate cyclohydrolase | H2O + 5,10-Methenyltetrahydrofolate ⇌ 10-Formyltetrahydrofolate + H+ | cytosol | 3.5.4.9 | WP_068702114.1 | -
Formyltetrahydrofolate deformylase | 10-Formyltetrahydrofolate + H2O → Formate + H+ + 5,6,7,8-Tetrahydrofolate | cytosol | 3.5.1.10 | WP_068702783.1 | -
Formate-tetrahydrofolate ligase | ATP + Formate + 5,6,7,8-Tetrahydrofolate → 10-Formyltetrahydrofolate + ADP + Phosphate | cytosol | 6.3.4.3 | WP_068702114.1 | -
Tetrahydrofolate aminomethyltransferase | H2O + 5,10-Methenyltetrahydrofolate → 5-Formyltetrahydrofolate + H+ | cytosol | 2.1.2.10 | WP_068703586.1 | -
Aminomethyltransferase | 5-Formyltetrahydrofolate + H+ → H2O + 5,10-Methenyltetrahydrofolate | cytosol | 2.1.2.10 | WP_068703968.1 | -
5 formethyltetrahydrofolate cyclo ligase | 5-Formyltetrahydrofolate + ATP → ADP + 5,10-Methenyltetrahydrofolate + Phosphate | cytosol | 6.3.3.2 | WP_068703968.1 | -
5,10-methylenetetrahydrofolate reductase (NADH) | 2 H+ + 5,10-Methylenetetrahydrofolate + NADH → 5-Methyltetrahydrofolate + NAD+ | cytosol | 1.5.1.20 | WP_068704994.1 | -

Subsystem: Folate Metabolism